One subsystem of AGORA2 Salmonella enterica subsp enterica serovar Anatum str 06 0532, a genome-scale metabolic model of Salmonella enterica subsp enterica serovar Anatum str 06 0532, version 2.01: 13 reactions and 24 genes.

reaction | equation | compartment | EC | gene rule | PMID
Alanyl Aminopeptidase (Cys-Gly) | L-cysteinylglycine + H2O => L-cysteine + Glycine | cytosol | 3.4.11.1, 3.4.11.2, 3.4.11.23, 3.4.13.-, 3.4.13.18 | (WP_001018214.1 or L089_RS0108015) or L089_RS0105070 or L089_RS0118125 or L089_RS0112775 or L089_RS0114480 or (WP_000133541.1 or L089_RS0107515) or (L089_RS0114480 or L089_RS0104825) | -
Gamma-Glutamylcysteine Synthetase | ATP + L-cysteine + L-glutamate => ADP + gamma-L-Glutamyl-L-cysteine + H+ + phosphate | cytosol | 6.3.2.2 | WP_001749260.1 or L089_RS0120685 or WP_000611821.1 | -
Glutathione Synthetase | ATP + gamma-L-Glutamyl-L-cysteine + Glycine => ADP + Reduced glutathione + H+ + phosphate | cytosol | 6.3.2.3 | L089_RS0122080 or WP_000593248.1 | -
Glutathione: 15-HPETE oxidoreductase | 15(S)-HPETE(1-) + 2 Reduced glutathione <=> Oxidized glutathione + H2O + (15S)-15-Hydroxy-5,8,11-cis-13-trans-eicosatetraenoate | cytosol | - | WP_023243976.1 or L089_RS0119625 | -
glutathione disulfide reductase | 2 Reduced glutathione + NADP+ <=> Oxidized glutathione + H+ + NADPH | cytosol | 1.8.1.7 | L089_RS0111695 | -
Glutathione Peroxidase | 2 Reduced glutathione + Hydrogen peroxide => Oxidized glutathione + 2 H2O | cytosol | 1.11.1.9 | (WP_023243976.1 or L089_RS0119625) or (WP_023243976.1 or L089_RS0119625) | -
Glutathione:poly(4-glutamyl-cysteinyl)glycine 4-glutamylcysteinyltransferase | (gamma-Glutamylcysteine)n-glycine + Reduced glutathione <=> [Glu(-Cys)]n+1-Gly + Glycine | cytosol | - | WP_023198067.1 | -
(5-L-Glutamyl)-L-Amino-Acid 5-Glutamyltransferase (Cyclizing) | gamma-L-Glutamyl-L-cysteine => 5-oxoprolinate + L-cysteine | cytosol | 2.3.2.4 | WP_001219167.1 | -
5-Oxoproline Amidohydrolase (ATP-Hydrolysing) (Ir) | 5-oxoprolinate + ATP + 2 H2O => ADP + L-glutamate + H+ + phosphate | cytosol | 3.5.2.9 | WP_024155638.1 or L089_RS0121995 | -
(5-Glutamyl)-peptide:amino-acid 5-glutamyltransferase | L-3-Cyanoalanine + L-glutamate + H+ <=> gamma-Glutamyl-beta-cyanoalanine + H2O | cytosol | 2.3.2.2 | L089_RS0111925 | -
(5-Glutamyl)-peptide:amino-acid 5-glutamyltransferase | L-3-Cyanoalanine + L-glutamate + 2 H+ => gamma-Glutamyl-3-aminopropiononitrile + CO2 + H2O | cytosol | 2.3.2.2 | L089_RS0111925 | -
Gamma-glutamyltransferase | L-cysteinylglycine + L-glutamate => Reduced glutathione + H2O | cytosol | 2.3.2.2 | L089_RS0111925 | -
trypanothione:hydroperoxide oxidoreductase | N1,N8-Bis(glutathionyl)spermidine + Hydroperoxide <=> H2O + ROH + Trypanothione disulfide | cytosol | - | WP_023243643.1 or WP_000152297.1 | -

Genes: L089_RS0111925, WP_001018214.1, L089_RS0108015, L089_RS0105070, L089_RS0118125, L089_RS0112775, L089_RS0114480, WP_000133541.1, L089_RS0107515, L089_RS0104825, WP_001749260.1, L089_RS0120685, WP_000611821.1, WP_023243976.1, L089_RS0119625, L089_RS0111695, L089_RS0122080, WP_000593248.1, WP_024155638.1, L089_RS0121995, WP_023198067.1, WP_023243643.1, WP_000152297.1, WP_001219167.1

Subsystem: Glutathione metabolism